Valine, leucine and isoleucine biosynthesis in Chthonomonas sp. UBA2387
Subsystem of 1946334.0 (lanl/friendlyNets), a genome-scale metabolic model of Chthonomonas sp. UBA2387. It holds 8 reactions and 5 genes.
The model file names no subsystems; reactions are grouped by the subsystem or pathway that their identifiers have in BiGG, VMH, KEGG or MetaCyc, so a group may be only a fragment of its pathway.

1. acetyl-CoA:3-methyl-2-oxobutanoate C-acetyltransferase (thioester-hydrolysing, carboxymethyl-forming), EC 2.3.3.13, 4.1.3.12
   3-Methyl-2-oxobutanoate + H2O + Acetyl-CoA → 2-Isopropylmalate + CoA + H+  (cytosol)
   Genes: MBL8049570.1

2. 2-Isopropylmalate hydro-lyase, EC 4.2.1.33
   2-Isopropylmalate ⇌ H2O + 2-Isopropylmaleate  (cytosol)
   Genes: MBL8047192.1 or MBL8047793.1 or (MBL8047793.1 and MBL8047192.1)

3. 3-Isopropylmalate hydro-lyase, EC 4.2.1.33
   3-Isopropylmalate ⇌ 2-Isopropylmaleate + H2O  (cytosol)
   Genes: MBL8047192.1 or MBL8047793.1 or (MBL8047793.1 and MBL8047192.1)

4. (R)-2,3-Dihydroxy-3-methylpentanoate:NADP+ oxidoreductase (isomerizing), EC 1.1.1.86
   2,3-Dihydroxy-3-methylvalerate + NADP ⇌ (R)-3-Hydroxy-3-methyl-2-oxopentanoate + NADPH + H+  (cytosol)
   Genes: MBL8047089.1

5. 3-Isopropylmalate:NAD+ oxidoreductase, EC 1.1.1.85
   NAD + 3-Isopropylmalate ⇌ 2-isopropyl-3-oxosuccinate + NADH + H+  (cytosol)
   Genes: MBL8048384.1

6. 2-Oxo-4-methyl-3-carboxypentanoate decarboxylation
   H+ + 2-isopropyl-3-oxosuccinate → CO2 + 4MOP  (cytosol)

7. (2R,3S)-3-methylmalate:NAD+ oxidoreductase, EC 1.1.1.85
   2-Oxobutyrate + NADH + CO2 ⇌ D-erythro-3-Methylmalate + NAD  (cytosol)
   Genes: MBL8048384.1

8. (R)-2,3-Dihydroxy-3-methylbutanoate:NADP+ oxidoreductase (isomerizing), EC 1.1.1.86
   2,3-Dihydroxy-isovalerate + NADP ⇌ 2-Oxo-3-hydroxyisovalerate + NADPH + H+  (cytosol)
   Genes: MBL8047089.1